Histidine metabolism in Corynebacterium minutissimum
Subsystem of 38301.0 (lanl/friendlyNets), a genome-scale metabolic model of Corynebacterium minutissimum. It holds 15 reactions and 21 genes.
The model file names no subsystems; reactions are grouped by the subsystem or pathway that their identifiers have in BiGG, VMH, KEGG or MetaCyc, so a group may be only a fragment of its pathway.

- L-histidinol-phosphate + 2-Oxoglutarate ⇌ imidazole acetol-phosphate + L-Glutamate in the cytosol. 5-Amino-2-oxopentanoate:2-oxoglutarate aminotransferase (EC 2.6.1.9), encoded by (SQI00566.1 or SQI01088.1) and SQH99500.1.
- Formamide + L-Glutamate → H2O + N-Formimino-L-glutamate in the cytosol. N-Formimino-L-glutamate formiminohydrolase (EC 3.5.3.8), encoded by SQI00213.1.
- ATP + PRPP → Phosphoribosyl-ATP + PPi + H+ in the cytosol. 1-(5-phospho-D-ribosyl)-ATP:diphosphate phospho-alpha-D-ribosyl-transferase (EC 2.4.2.17), encoded by SQH99967.1.
- H2O + Phosphoribosyl-ATP → PPi + 2 H+ + Phosphoribosyl-AMP in the cytosol. Phosphoribosyl-ATP pyrophosphohydrolase (EC 3.6.1.31), encoded by SQH99968.1.
- Phosphoribosyl-AMP + H2O ⇌ phosphoribosylformiminoaicar-phosphate in the cytosol. 1-(5-phospho-D-ribosyl)-AMP 1,6-hydrolase (EC 3.5.4.19), encoded by SQH99517.1.
- H+ + phosphoribosylformiminoaicar-phosphate ⇌ phosphoribulosylformimino-AICAR-phosphate in the cytosol. N-(5'-Phospho-D-ribosylformimino)-5-amino-1- (5''-phospho-D-ribosyl)-4-imidazolecarboxamide ketol-isomerase (EC 5.3.1.16), encoded by SQH99511.1.
- L-Glutamine + phosphoribulosylformimino-AICAR-phosphate → D-erythro-imidazol-glycerol-phosphate + L-Glutamate + 2 H+ + AICAR in the cytosol. Imidazole-glycerol-3-phosphate synthase (EC 2.4.2.-, 4.1.3.-, 4.3.2.10), encoded by SQH99515.1 or SQH99509.1.
- D-erythro-imidazol-glycerol-phosphate → H2O + imidazole acetol-phosphate in the cytosol. D-erythro-1-(Imidazol-4-yl)glycerol 3-phosphate hydro-lyase (EC 4.2.1.19), encoded by SQH99502.1.
- H2O + L-histidinol-phosphate → L-Histidinol + Phosphate in the cytosol. L-Histidinol-phosphate phosphohydrolase (EC 3.1.3.15), encoded by SQH99513.1 or SQI00488.1.
- NAD + L-Histidinol ⇌ L-Histidinal + NADH + H+ in the cytosol. L-Histidinol:NAD+ oxidoreductase (EC 1.1.1.23), encoded by SQH99498.1.
- H2O + NAD + L-Histidinal → NADH + 2 H+ + L-Histidine in the cytosol. L-Histidinal:NAD+ oxidoreductase (EC 1.1.1.23), encoded by SQH99498.1.
- L-Histidine → Urocanate + NH3 in the cytosol. L-histidine ammonia-lyase (urocanate-forming) (EC 4.3.1.3), encoded by SQI00209.1.
- H+ + 4-Imidazolone-5-propanoate ⇌ H2O + Urocanate in the cytosol. 4,5-Dihydro-4-oxo-5-imidazolepropanoate hydro-lyase (EC 4.2.1.49), encoded by SQI00208.1.
- 4-Imidazolone-5-propanoate + H2O + H+ → N-Formimino-L-glutamate in the cytosol. 4-imidazolone-5-propanoate amidohydrolase (EC 3.5.2.7), encoded by SQI00207.1.
- Imidazole acetaldehyde + H2O + NAD → 4-Imidazoleacetate + NADH + 2 H+ in the cytosol. Imidazole acetaldehyde:NAD+ oxidoreductase (EC 1.2.1.3), encoded by SQH98461.1 or SQI00280.1 or SQH98119.1 or SQH98460.1.